One subsystem of Pseudomonas_aeruginosa_W91453_SEED_model (liaochen1988/Source_code_for_Pseudomonas_Metabolomics_Paper), a genome-scale metabolic model of Pseudomonas aeruginosa: 8 reactions and 7 genes.
The model file names no subsystems; reactions are grouped by the subsystem or pathway that their identifiers have in BiGG, VMH, KEGG or MetaCyc, so a group may be only a fragment of its pathway.

- Pyruvate + L-Valine <-> L-Alanine + 3-Methyl-2-oxobutanoate in the cytosol_0. L-Valine:pyruvate aminotransferase (EC 2.6.1.66), encoded by fig|287.6639.peg.5841.
- H2O + Acetyl-CoA + 3-Methyl-2-oxobutanoate -> CoA + H+ + 2-Isopropylmalate in the cytosol_0. acetyl CoA 3 methyl 2 oxobutanoate C acetyltransferase thioester hydrolysing carboxymethyl forming (EC 2.3.3.13, 4.1.3.12), encoded by fig|287.6639.peg.1310.
- 2-Isopropylmalate <-> H2O + 2-Isopropylmaleate in the cytosol_0. 2-Isopropylmalate hydro-lyase (EC 4.2.1.33), encoded by fig|287.6639.peg.1986 or (fig|287.6639.peg.1985 or fig|287.6639.peg.2819) or ((fig|287.6639.peg.2819 or fig|287.6639.peg.1985) and fig|287.6639.peg.1986).
- 3-Isopropylmalate <-> H2O + 2-Isopropylmaleate in the cytosol_0. 3-Isopropylmalate hydro-lyase (EC 4.2.1.33), encoded by fig|287.6639.peg.1986 or (fig|287.6639.peg.1985 or fig|287.6639.peg.2819) or (fig|287.6639.peg.1986 and (fig|287.6639.peg.1985 or fig|287.6639.peg.2819)).
- NAD + 3-Isopropylmalate <-> NADH + H+ + 2-isopropyl-3-oxosuccinate in the cytosol_0. 3-Isopropylmalate:NAD+ oxidoreductase (EC 1.1.1.85), encoded by fig|287.6639.peg.1988 or fig|287.6639.peg.1988.
- H+ + 2-isopropyl-3-oxosuccinate -> CO2 + 4MOP in the cytosol_0. 2-Oxo-4-methyl-3-carboxypentanoate decarboxylation, encoded by fig|287.6639.peg.1988.
- 2,3-Dihydroxy-3-methylvalerate -> H2O + 3MOP in the cytosol_0. 2 3 Dihydroxy 3 methylpentanoate hydro lyase (EC 4.2.1.9), encoded by fig|287.6639.peg.386.
- NADH + CO2 + 2-Oxobutyrate <-> NAD + D-erythro-3-Methylmalate in the cytosol_0. 2R 3S 3 methylmalate NAD oxidoreductase (EC 1.1.1.85), encoded by fig|287.6639.peg.1988.

Subsystem: Valine, leucine and isoleucine biosynthesis